Anaplerotic Reactions in an organism or community that the file does not name
Subsystem of E. coli iJR904 (bioasp/meneco-pp), a genome-scale metabolic model of an organism or community that the file does not name. It holds 6 reactions.
The model file names no subsystems; reactions are grouped by the subsystem or pathway that their identifiers have in BiGG, VMH, KEGG or MetaCyc, so a group may be only a fragment of its pathway.

reaction | equation | compartment | EC | gene rule | PMID
ICL: Isocitrate lyase | Isocitrate -> Succinate + Glyoxylate | cytosol | 4.1.3.1 | - | -
ME1: Malic enzyme (NAD) | mal-L + NAD+ -> Pyruvate + CO2 + NADH | cytosol | 1.1.1.38, 1.1.1.39 | - | -
ME2: Malic enzyme (NADP) | mal-L + NADP+ -> Pyruvate + CO2 + NADPH | cytosol | 1.1.1.40 | - | -
PPA: Inorganic diphosphatase | H2O + Diphosphate -> H+ + 2 Phosphate | cytosol | 3.6.1.1 | - | -
PPC: Phosphoenolpyruvate carboxylase | CO2 + H2O + Phosphoenolpyruvate -> H+ + Phosphate + Oxaloacetate | cytosol | 4.1.1.31 | - | -
PPCK: Phosphoenolpyruvate carboxykinase | ATP C10H12N5O13P3 + Oxaloacetate -> CO2 + ADP C10H12N5O10P2 + Phosphoenolpyruvate | cytosol | 4.1.1.49 | - | -